One subsystem of AGORA2 Bacillus atrophaeus ATCC 9372 1, a genome-scale metabolic model of Bacillus atrophaeus ATCC 9372 1, version 2.01: 20 reactions and 19 genes.

- Glyceraldehyde 3-phosphate + H+ + Pyruvate => CO2 + 1-deoxy-D-xylulose 5-phosphate in the cytosol. 1-deoxy-D-xylulose 5-phosphate synthase (EC 4.1.3.37), encoded by 903520.3.3325.peg.
- 1-deoxy-D-xylulose 5-phosphate + H+ + NADPH <=> 2-C-methyl-D-erythritol 4-phosphate + NADP+ in the cytosol. 1-deoxy-D-xylulose reductoisomerase, reversible (EC 1.1.1.267), encoded by BATRMS_RS05560 or WP_003328908.1.
- 2-C-methyl-D-erythritol 4-phosphate + CTP + H+ => 4-(cytidine 5-diphospho)-2-C-methyl-D-erythritol + Diphosphate in the cytosol. 2-C-methyl-D-erythritol 4-phosphate cytidylyltransferase (EC 2.7.7.60), encoded by BATRMS_RS18270 or WP_003328313.1.
- 4-(cytidine 5-diphospho)-2-C-methyl-D-erythritol + ATP => 2-phospho-4-(cytidine 5-diphospho)-2-C-methyl-D-erythritol + ADP + H+ in the cytosol. 4-(cytidine 5-diphospho)-2-C-methyl-D-erythritol kinase (EC 2.7.1.148), encoded by BATRMS_RS18725.
- 2-phospho-4-(cytidine 5-diphospho)-2-C-methyl-D-erythritol => 2-C-methyl-D-erythritol 2,4-cyclodiphosphate + CMP in the cytosol. 2-C-methyl-D-erythritol 2,4-cyclodiphosphate synthase (EC 4.6.1.12), encoded by BATRMS_RS18275 or ispF [WP_003328312.1].
- 2-C-methyl-D-erythritol 2,4-cyclodiphosphate + NADH => 1-hydroxy-2-methyl-2-(E)-butenyl 4-diphosphate + H2O + NAD+ in the cytosol. 2C-methyl-D-erythritol 2,4 cyclodiphosphate dehydratase (EC 1.17.7.1), encoded by BATRMS_RS15970.
- 1-hydroxy-2-methyl-2-(E)-butenyl 4-diphosphate + H+ + NADH => Dimethylallyl diphosphate + H2O + NAD+ in the cytosol. 1-hydroxy-2-methyl-2-(E)-butenyl 4-diphosphate reductase (dmpp) (EC 1.17.1.2), encoded by AAHT65_RS19990 [WP_004429516.1] or BATRMS_RS16015.
- 1-hydroxy-2-methyl-2-(E)-butenyl 4-diphosphate + H+ + NADPH <=> Dimethylallyl diphosphate + H2O + NADP+ in the cytosol. 4-hydroxy-3-methylbut-2-enyl diphosphate reductase (NADP), reversible (EC 1.17.1.2), encoded by BATRMS_RS16015 or AAHT65_RS19990 [WP_004429516.1].
- Dimethylallyl diphosphate + Leachianone G <=> Diphosphate + Sophoraflavanone G in the cytosol. dimethylallyl-diphosphate:leachianone-G 2-dimethylallyltransferase, encoded by BATRMS_RS05165.
- Dimethylallyl diphosphate + Naringenin <=> Flavaprenin + Diphosphate in the cytosol. dimethylallyl-diphosphate:naringenin 8-dimethylallyltransferase, encoded by BATRMS_RS01390.
- 1-hydroxy-2-methyl-2-(E)-butenyl 4-diphosphate + H+ + NADH => H2O + Isopentenyl diphosphate + NAD+ in the cytosol. 1-hydroxy-2-methyl-2-(E)-butenyl 4-diphosphate reductase (ipdp) (EC 1.17.1.2), encoded by BATRMS_RS16015 or AAHT65_RS19990 [WP_004429516.1].
- 2-trans,6-trans,10-trans-geranylgeranyl diphosphate(3-) + Isopentenyl diphosphate => all-trans-Pentaprenyl diphosphate + Diphosphate in the cytosol. geranylgeranyltranstransferase (EC 2.5.1.81), encoded by (BATRMS_RS14415 or WP_004429757.1) or BATRMS_RS14425.
- Isopentenyl diphosphate + all-trans-Pentaprenyl diphosphate => all-trans-Hexaprenyl diphosphate + Diphosphate in the cytosol. trans-pentaprenyltranstransferase (EC 2.5.1.90), encoded by (WP_004429757.1 or BATRMS_RS14415) or BATRMS_RS14425.
- all-trans-Hexaprenyl diphosphate + Isopentenyl diphosphate => all-trans-Heptaprenyl diphosphate + Diphosphate in the cytosol. trans-hexaprenyltranstransferase (EC 2.5.1.30), encoded by BATRMS_RS14425 and (BATRMS_RS14415 or WP_004429757.1).
- all-trans-Heptaprenyl diphosphate + Isopentenyl diphosphate => all-trans-Octaprenyl diphosphate + Diphosphate in the cytosol. all-trans-Heptaprenyltransferase (EC 2.5.1.90), no gene assigned.
- 1-hydroxy-2-methyl-2-(E)-butenyl 4-diphosphate + H+ + NADPH => H2O + Isopentenyl diphosphate + NADP+ in the cytosol. isopentenyl-diphosphateNAD(P)+ oxidoreductase (EC 1.17.1.2), encoded by BATRMS_RS16015 or AAHT65_RS19990 [WP_004429516.1].
- 2 2-trans,6-trans,10-trans-geranylgeranyl diphosphate(3-) <=> Prephytoene diphosphate + Diphosphate in the cytosol. geranylgeranyltransferase (EC 2.5.1.32), encoded by BATRMS_RS08460 or WP_003327661.1.
- Prephytoene diphosphate <=> Phytoene + Diphosphate in the cytosol. geranylgeranyltransferase (EC 2.5.1.32), encoded by BATRMS_RS08460 or WP_003327661.1.
- Prephytoene diphosphate <=> 15-cis-Phytoene + Diphosphate in the cytosol. geranylgeranyltransferase (EC 2.5.1.32), encoded by BATRMS_RS08460 or WP_003327661.1.
- H2O + O2 + Prenyl-L-cysteine => L-cysteine + Hydrogen peroxide + Prenal in the cytosol. S-prenyl-L-cysteine:oxygen oxidoreductase, encoded by WP_003325719.1.

Subsystem: Terpenoid backbone biosynthesis